blankName (saracardoso/Metabolic_Models): Blood group biosynthesis
Organism: Homo sapiens
49 reactions and 16 genes.

1. MAR08275, EC 2.4.1.206
   LacCer pool + UDP-N-acetylglucosamine -> H+ + lc3Cer + UDP  (Golgi apparatus)
   Genes: B3GNT5

2. MAR08276, EC 2.4.1.-
   lc3Cer + UDP-galactose -> H+ + lc4Cer + UDP  (Golgi apparatus)
   Genes: B3GALT5 Closed in the default model.

3. MAR08262, EC 2.4.1.69
   GDP-L-fucose + lc4Cer -> GDP + H+ + type I H glycolipid  (Golgi apparatus)
   Genes: FUT1 or FUT2 Closed in the default model.

4. MAR08263
   type I H glycolipid + UDP-N-acetyl-D-galactosamine -> H+ + type I A glycolipid + UDP  (Golgi apparatus)
   Genes: ABO Closed in the default model.

5. MAR08264, EC 2.4.1.65
   GDP-L-fucose + type I A glycolipid -> fucacgalfucgalacglcgalgluside heparan sulfate + GDP + H+  (Golgi apparatus)
   Genes: FUT5 or FUT6 or FUT3 Closed in the default model.

6. MAR08267, EC 2.4.1.40
   type I H glycolipid + UDP-galactose -> H+ + type I B glycolipid + UDP  (Golgi apparatus)
   Genes: ABO Closed in the default model.

7. MAR08268, EC 2.4.1.65
   GDP-L-fucose + type I B glycolipid -> fucgalfucgalacglcgalgluside heparan sulfate + GDP + H+  (Golgi apparatus)
   Genes: FUT5 or FUT6 or FUT3 Closed in the default model.

8. MAR08271, EC 2.4.1.65
   GDP-L-fucose + type I H glycolipid -> GDP + glycolipid + H+  (Golgi apparatus)
   Genes: FUT5 or FUT6 or FUT3 Closed in the default model.

9. Fucosyltransferase 3 (Galactoside 3 (4)-L-Fucosyltransferase, Lewis Blood Group Included) 1, EC 2.4.1.65
   GDP-L-fucose + type I H glycolipid -> GDP + H+ + Leb Glycolipid  (Golgi apparatus)
   Genes: FUT3
   Evidence: PMID 12424536, 12493760, 1977660 Closed in the default model.

10. MAR08318, EC 2.4.99.6
   CMP-N-acetylneuraminate + lc4Cer -> acngalacglcgalgluside heparan sulfate + CMP + H+  (Golgi apparatus)
   Genes: ST3GAL4 or ST3GAL3 Closed in the default model.

11. MAR08319
   acngalacglcgalgluside heparan sulfate + GDP-L-fucose -> GDP + H+ + IV3Neu5Ac,III4Fuc-Lc4Cer  (Golgi apparatus)
   Genes: FUT3 Closed in the default model.

12. MAR08277, EC 2.4.1.-
   lc3Cer + UDP-galactose -> H+ + lactoneotetraosylceramide + UDP  (Golgi apparatus)
   Genes: B3GNT3

13. MAR08278, EC 2.4.1.-
   lactoneotetraosylceramide + UDP-N-acetylglucosamine -> H+ + nLc5Cer + UDP  (Golgi apparatus)
   Genes: B3GNT2

14. MAR08279, EC 2.4.1.-
   nLc5Cer [Golgi apparatus] + UDP-galactose [Golgi apparatus] -> H+ [Golgi apparatus] + nLc6Cer [cytosol] + UDP [Golgi apparatus]
   Genes: B3GNT3 Closed in the default model.

15. UDP-GlcNac:Betagal Beta-1, 3-N-Acetylglucosaminyltransferase 3, Golgi Apparatus
   nLc5Cer + UDP-galactose -> H+ + nLc6Cer + UDP  (Golgi apparatus)
   Genes: B3GNT3
   Evidence: PMID 10072769

16. MAR08291, EC 2.4.1.69
   GDP-L-fucose + nLc6Cer -> GDP + H+ + VI2Fuc-nLc6  (Golgi apparatus)
   Genes: FUT1 or FUT2 Closed in the default model.

17. MAR08292, EC 2.4.1.40
   UDP-N-acetyl-D-galactosamine + VI2Fuc-nLc6 -> acgalfucgalacglcgal14acglcgalgluside heparan sulfate + H+ + UDP  (Golgi apparatus)
   Genes: ABO Closed in the default model.

18. MAR08293, EC 2.4.1.-
   acgalfucgalacglcgal14acglcgalgluside heparan sulfate + UDP-galactose -> galacgalfucgalacglcgal14acglcgalgluside heparan sulfate + H+ + UDP  (Golgi apparatus)
   Genes: B3GNT3 Closed in the default model.

19. MAR08294, EC 2.4.1.69
   galacgalfucgalacglcgal14acglcgalgluside heparan sulfate + GDP-L-fucose -> fucgalacgalfucgalacglcgal14acglcgalgluside heparan sulfate + GDP + H+  (Golgi apparatus)
   Genes: FUT1 or FUT2 Closed in the default model.

20. MAR08295, EC 2.4.1.40
   fucgalacgalfucgalacglcgal14acglcgalgluside heparan sulfate + UDP-N-acetyl-D-galactosamine -> H+ + type IIIAb + UDP  (Golgi apparatus)
   Genes: ABO Closed in the default model.

21. MAR08298, EC 2.4.1.40
   UDP-galactose + VI2Fuc-nLc6 -> galfucgalacglcgal14acglcgalgluside heparan sulfate + H+ + UDP  (Golgi apparatus)
   Genes: ABO Closed in the default model.

22. MAR08330, EC 2.4.1.-
   GDP-L-fucose + VI2Fuc-nLc6 -> fucfucgalacglcgal14acglcgalgluside heparan sulfate + GDP + H+  (Golgi apparatus)
   Genes: FUT9 Closed in the default model.

23. MAR08331, EC 2.4.1.-
   fucfucgalacglcgal14acglcgalgluside heparan sulfate + GDP-L-fucose -> fucfucfucgalacglcgal14acglcgalgluside heparan sulfate + GDP + H+  (Golgi apparatus)
   Genes: FUT9 Closed in the default model.

24. MAR08305
   nLc6Cer + UDP-N-acetylglucosamine -> H+ + nLc7Cer + UDP  (Golgi apparatus)
   Genes: B3GNT2

25. MAR08306, EC 2.4.1.-
   nLc7Cer + UDP-galactose -> H+ + nLc8Cer + UDP  (Golgi apparatus)
   Genes: B3GNT3

26. MAR08307, EC 2.4.1.-
   GDP-L-fucose + nLc8Cer -> fucgalacglc13galacglcgal14acglcgalgluside heparan sulfate + GDP + H+  (Golgi apparatus)
   Genes: FUT9

27. MAR08308, EC 2.4.1.-
   fucgalacglc13galacglcgal14acglcgalgluside heparan sulfate + GDP-L-fucose -> fucfucgalacglc13galacglcgal14acglcgalgluside heparan sulfate + GDP + H+  (Golgi apparatus)
   Genes: FUT9

28. MAR08309, EC 2.4.1.-
   fucfucgalacglc13galacglcgal14acglcgalgluside heparan sulfate + GDP-L-fucose -> fucfucfucgalacglc13galacglcgal14acglcgalgluside heparan sulfate + GDP + H+  (Golgi apparatus)
   Genes: FUT9

29. MAR08316, EC 2.4.1.150
   nLc6Cer + UDP-N-acetylglucosamine -> G00077 + H+ + UDP  (Golgi apparatus)
   Genes: GCNT2 Closed in the default model.

30. MAR08317, EC 2.4.1.-
   G00077 [Golgi apparatus] + UDP-galactose [Golgi apparatus] -> H+ [cytosol] + iso-nLc8Cer [cytosol] + UDP [Golgi apparatus]
   Genes: B3GNT3 Closed in the default model.

31. UDP-GlcNac:Betagal Beta-1, 3-N-Acetylglucosaminyltransferase 3, Golgi Apparatus
   G00077 + UDP-galactose -> H+ + UDP + I-Antigen  (Golgi apparatus)
   Genes: B3GNT3
   Evidence: PMID 10072769 Closed in the default model.

32. Galactoside 2-Alpha-L-Fucosyltransferase 1, EC 2.4.1.69
   2 GDP-L-fucose + I-Antigen -> fucfucgalacglcgalacglcgal14acglcgalgluside heparan sulfate + 2 GDP + 2 H+  (Golgi apparatus)
   Genes: FUT1
   Evidence: PMID 2118655 Closed in the default model.

33. MAR08302, EC 2.4.1.40
   fucfucgalacglcgalacglcgal14acglcgalgluside heparan sulfate + 2 UDP-galactose -> galgalfucfucgalacglcgalacglcgal14acglcgalgluside heparan sulfate + 2 H+ + 2 UDP  (Golgi apparatus)
   Genes: ABO Closed in the default model.

34. MAR08332, EC 2.4.1.-
   GDP-L-fucose + nLc6Cer -> GDP + H+ + V3Fuc-nLc6Cer  (Golgi apparatus)
   Genes: FUT9 Closed in the default model.

35. MAR08333, EC 2.4.1.-
   GDP-L-fucose + V3Fuc-nLc6Cer -> fucfuc132galacglcgal14acglcgalgluside heparan sulfate + GDP + H+  (Golgi apparatus)
   Genes: FUT9 Closed in the default model.

36. MAR08334, EC 2.4.1.-
   GDP-L-fucose + nLc6Cer -> GDP + H+ + III3Fuc-nLc6Cer  (Golgi apparatus)
   Genes: FUT9 Closed in the default model.

37. MAR08337, EC 2.4.99.10
   CMP-N-acetylneuraminate + nLc6Cer -> CMP + H+ + VI3NeuAc-nLc6Cer  (Golgi apparatus)
   Genes: ST3GAL6 Closed in the default model.

38. MAR08280, EC 2.4.1.69
   GDP-L-fucose + lactoneotetraosylceramide -> GDP + H+ + type II H glycolipid  (Golgi apparatus)
   Genes: FUT1 or FUT2 Closed in the default model.

39. MAR08281, EC 2.4.1.40
   type II H glycolipid + UDP-galactose -> galfuc12gal14acglcgalgluside heparan sulfate + H+ + UDP  (Golgi apparatus)
   Genes: ABO Closed in the default model.

40. MAR08284, EC 2.4.1.40
   type II H glycolipid + UDP-N-acetyl-D-galactosamine -> acgalfuc12gal14acglcgalgluside heparan sulfate + H+ + UDP  (Golgi apparatus)
   Genes: ABO Closed in the default model.

41. MAR08285, EC 2.4.1.-
   acgalfuc12gal14acglcgalgluside heparan sulfate + UDP-galactose -> galacgalfuc12gal14acglcgalgluside heparan sulfate + H+ + UDP  (Golgi apparatus)
   Genes: B3GNT3 Closed in the default model.

42. MAR08286, EC 2.4.1.69
   galacgalfuc12gal14acglcgalgluside heparan sulfate + GDP-L-fucose -> GDP + H+ + type III H glycolipid  (Golgi apparatus)
   Genes: FUT1 or FUT2 Closed in the default model.

43. MAR08288, EC 2.4.1.40
   type III H glycolipid + UDP-N-acetyl-D-galactosamine -> H+ + type III A glycolipid + UDP  (Golgi apparatus)
   Genes: ABO Closed in the default model.

44. MAR08287, EC 2.4.1.-
   GDP-L-fucose + type II H glycolipid -> GDP + glycolipid + H+  (Golgi apparatus)
   Genes: FUT9 Closed in the default model.

45. Alpha- (1, 3)-Fucosyltransferase, EC 2.4.1.152
   GDP-L-fucose + type II H glycolipid -> GDP + H+ + Ley Glycolipid  (Golgi apparatus)
   Genes: FUT9
   Evidence: PMID 10386598 Closed in the default model.

46. MAR08322, EC 2.4.1.-
   GDP-L-fucose + lactoneotetraosylceramide -> GDP + H+ + lacto-N-fucopentaosyl-III-ceramide  (Golgi apparatus)
   Genes: FUT9 Closed in the default model.

47. MAR08325, EC 2.4.99.10
   CMP-N-acetylneuraminate + lactoneotetraosylceramide -> CMP + H+ + sialyl-3-paragloboside  (Golgi apparatus)
   Genes: ST3GAL6 Closed in the default model.

48. MAR08326, EC 2.4.1.-
   GDP-L-fucose + sialyl-3-paragloboside -> GDP + H+ + IV3NeuAc,III3Fuc-nLc4Cer  (Golgi apparatus)
   Genes: FUT9 Closed in the default model.

49. MAR08327, EC 2.4.99.-
   CMP-N-acetylneuraminate + sialyl-3-paragloboside -> 3,8-LD1 + CMP + H+  (Golgi apparatus)
   Genes: ST8SIA5 Closed in the default model.

Genes: FUT1, FUT2, ABO, FUT5, FUT6, FUT3, B3GNT5, B3GALT5, B3GNT3, B3GNT2, FUT9, GCNT2, ST3GAL4, ST3GAL3, ST3GAL6, ST8SIA5